Membrane Metabolism in Clostridium clariflavum DSM 19732
Subsystem of EMBL GEMs Clostridium clariflavum DSM 19732, a genome-scale metabolic model of Clostridium clariflavum DSM 19732. It holds 9 reactions and 2 genes.
The model file names no subsystems; reactions are grouped by the subsystem or pathway that their identifiers have in BiGG, VMH, KEGG or MetaCyc, so a group may be only a fragment of its pathway.

reaction | equation | compartment | EC | gene rule | PMID
FASm220 | 3 H+ + (S)-Methylmalonyl-CoA + 2 NADPH + Arachidic acid => CO2 + CoA + H2O + 2 NADP+ + Methyl behenic acid | cytosol | - | WP_014255788.1 | -
FASm240 | 3 H+ + (S)-Methylmalonyl-CoA + 2 NADPH + Methyl behenic acid => CO2 + CoA + H2O + 2 NADP+ + Dimethyl lignoceric acid | cytosol | - | WP_014255788.1 | -
FASm260 | 3 H+ + (S)-Methylmalonyl-CoA + 2 NADPH + Dimethyl lignoceric acid => CO2 + CoA + H2O + 2 NADP+ + Tri-methyl hexacosanoate | cytosol | - | WP_014255788.1 | -
FASm280 | 3 H+ + (S)-Methylmalonyl-CoA + 2 NADPH + Tri-methyl hexacosanoate => CO2 + CoA + H2O + 2 NADP+ + Tetra-methyl octacosanoate | cytosol | - | WP_014255788.1 | -
PDIMAS | 2 H+ + 2 Tetra-methyl octacosanoate + Phthiocerol A => 2 H2O + Phthiocerol dimycocerosate A (Mtb) | cytosol | - | - | -
PREPTHS | 14 H+ + 2 Malonyl-CoA + 2 (S)-Methylmalonyl-CoA + 10 NADPH + Eicosanoyl-ACP (n-C20:0) => 2 CO2 + 4 CoA + 5 H2O + 10 NADP+ + Phthiocerol precursor bound ACP | cytosol | - | WP_014255783.1 and WP_014255788.1 | -
PREPHACPH | H2O + Phthiocerol precursor bound ACP => Acyl carrier protein + H+ + Phthiocerol precursor | cytosol | - | - | -
PHTHDLS | H+ + Phthiocerol precursor => CO2 + Phthiodolone | cytosol | - | - | -
PHTHS | S-Adenosyl-L-methionine + NADPH + Phthiodolone => S-Adenosyl-L-homocysteine + NADP+ + Phthiocerol A | cytosol | - | - | -

Genes: WP_014255788.1, WP_014255783.1